Fatty acid oxidation in Fusobacterium nucleatum subsp. animalis D11
Subsystem of AGORA 1.03 Fusobacterium nucleatum subsp. animalis D11, a genome-scale metabolic model of Fusobacterium nucleatum subsp. animalis D11. It holds 9 reactions and 5 genes.

1. acetyl-CoA C-acyltransferase (butanoyl-CoA) (r) (ACACT2r), EC 2.3.1.16, 2.3.1.9
   Acetyl-CoA + Butanoyl-CoA ⇌ 3-Oxohexanoyl-CoA + CoA  (cytosol)
   Genes: 556264.3.peg.321 or 556264.3.peg.321

2. acetyl-CoA C-acyltransferase (hexanoyl-CoA) (r) (ACACT3r), EC 2.3.1.9
   Acetyl-CoA + Hexanoyl-CoA (n-C6:0CoA) ⇌ 3-Oxooctanoyl-CoA + CoA  (cytosol)
   Genes: 556264.3.peg.321

3. acetyl-CoA C-acyltransferase (octanoyl-CoA) (r) (ACACT4r), EC 2.3.1.16, 2.3.1.9
   Acetyl-CoA + Octanoyl-CoA (n-C8:0CoA) ⇌ 3-Oxodecanoyl-CoA + CoA  (cytosol)
   Genes: 556264.3.peg.321

4. acetyl-CoA C-acyltransferase (decanoyl-CoA) (r) (ACACT5r), EC 2.3.1.9
   Acetyl-CoA + Decanoyl-CoA (n-C10:0CoA) ⇌ 3-Oxododecanoyl-CoA + CoA  (cytosol)
   Genes: 556264.3.peg.321

5. acetyl-CoA C-acyltransferase (dodecanoyl-CoA) (r) (ACACT6r), EC 2.3.1.16, 2.3.1.9
   Acetyl-CoA + Dodecanoyl-CoA (n-C12:0CoA) ⇌ 3-Oxotetradecanoyl-CoA + CoA  (cytosol)
   Genes: 556264.3.peg.321

6. acetyl-CoA C-acyltransferase (tetradecanoyl-CoA) (r) (ACACT7r), EC 2.3.1.155, 2.3.1.16, 2.3.1.9
   Acetyl-CoA + Tetradecanoyl-CoA (n-C14:0CoA) ⇌ 3-oxopalmitoyl-CoA(4-) + CoA  (cytosol)
   Genes: 556264.3.peg.321

7. Acetyl Coenzyme A Carboxylase (ACCOAC), EC 6.4.1.2
   Acetyl-CoA + ATP + Bicarbonate → ADP + H+ + Malonyl-CoA + phosphate  (cytosol)
   Genes: 556264.3.peg.674

8. Malonyl Coenzyme A-Acp Transacylase (MCOATA), EC 2.3.1.-, 2.3.1.0, 2.3.1.39
   acyl carrier protein + Malonyl-CoA ⇌ CoA + Malonyl-[acyl-carrier protein]  (cytosol)
   Genes: 556264.3.peg.603

9. Acetyl Coenzyme A Acp Transacylase (ACOATA), EC 2.3.1.-, 2.3.1.179, 2.3.1.180
   acyl carrier protein + Acetyl-CoA ⇌ Acetyl-ACP + CoA  (cytosol)
   Genes: 556264.3.peg.602 and 556264.3.peg.605